1380767.3 (emmamglass/PATHGENN): Arginine and proline metabolism
Organism: Campylobacter jejuni subsp. jejuni 00-2426
25 reactions and 21 genes.
The model file names no subsystems; reactions are grouped by the subsystem or pathway that their identifiers have in BiGG, VMH, KEGG or MetaCyc, so a group may be only a fragment of its pathway.
Gene identifiers with a prefix, such as vei:Veis_0353, appear to be sequence matches in KEGG and can belong to other species.

reaction | equation | compartment | EC | gene rule | PMID
rxn38142_c: 4-Guanidinobutanamide amidohydrolase | 4-Guanidinobutanamide + H2O => 4-Guanidinobutanoate + NH3 | cytosol | 3.5.1.4 | vei:Veis_0353 or lagg:B0E33_10030 | -
rxn30089_c: 2-N-acetyl-L-ornithine:2-oxoglutarate 5-aminotransferase | N-Acetylornithine + 2-Oxoglutarate <=> 2-Acetamido-5-oxopentanoate + L-Glutamate | cytosol | 2.6.1.11 | cjej:N564_00212 | -
rxn32253_c: L-erythro-4-Hydroxyglutamate:2-oxoglutarate aminotransferase | (2S,4R)-2-amino-4-hydroxypentanedioate + 2-Oxoglutarate <=> (2R)-2-hydroxy-4-oxopentanedioate + L-Glutamate | cytosol | 2.6.1.1, 2.6.1.23 | cje:Cj0762c | -
rxn33820_c: L-Glutamate 5-semialdehyde:NAD+ oxidoreductase | L-Glutamate5-semialdehyde + H2O + NAD <=> NADH + L-Glutamate + 2 H+ | cytosol | 1.2.1.88, 1.5.1.12 | cjn:ICDCCJ07001_1429 | -
rxn33610_c: Amino-Acid N-Acetyltransferase | Acetyl-CoA + L-Glutamate => N-Acetyl-L-glutamate + CoA + H+ | cytosol | 2.3.1.1 | cje:Cj0225 | -
rxn30332_c: ACETYLGLUTKIN-RXN | ATP + N-Acetyl-L-glutamate <=> ADP + n-acetylglutamyl-phosphate | cytosol | 2.7.2.8 | cji:CJSA_0203 | -
rxn30339_c: N-Acetyl-G-Glutamyl-Phosphate Reductase, Irreversible, Mitochondrial | n-acetylglutamyl-phosphate + NADPH + H+ <=> NADP + Phosphate + 2-Acetamido-5-oxopentanoate | cytosol | 1.2.1.38 | cje:Cj0224 | -
rxn38123_c: ATP-L-glutamate 5-phosphotransferase | ATP + L-Glutamate <=> L-Glutamyl 5-phosphate + ADP | cytosol | 2.7.2.11 | cje:Cj0097 | -
rxn34567_c: Glutamate-5-Semialdehyde Dehydrogenase, Glyoxysome | NADPH + H+ + L-Glutamyl 5-phosphate => NADP + Phosphate + L-Glutamate5-semialdehyde | cytosol | 1.2.1.41 | cje:Cj0558c | -
rxn38909_c: 1-pyrroline-5-carboxylate reductase | L-Proline + NADP <=> 1-Pyrroline-5-carboxylate + NADPH + 2 H+ | cytosol | 1.5.1.2 | cje:Cj1076 | -
rxn38910_c: 1-pyrroline-5-carboxylate reductase | NAD + L-Proline <=> NADH + 2 H+ + 1-Pyrroline-5-carboxylate | cytosol | 1.5.1.2 | cje:Cj1076 | -
rxn30397_c: HPROa | trans-4-Hydroxy-L-proline + NAD <=> 3-Hydroxy-L-1-pyrroline-5-carboxylate + NADH + 2 H+ | cytosol | 1.5.1.2 | cje:Cj1076 | -
rxn30398_c: L-hydroxyproline dehydrogenase (NADP) | NADP + trans-4-Hydroxy-L-proline <=> NADPH + 2 H+ + 3-Hydroxy-L-1-pyrroline-5-carboxylate | cytosol | 1.5.1.2 | cje:Cj1076 | -
rxn00002_c: Urea-1-carboxylate amidohydrolase | Allophanate + H2O + 3 H+ => 2 CO2 + 2 NH3 | cytosol | 3.5.1.54 | rru:Rru_A1505 or acb:A1S_1269 | -
rxn03424_c: L-erythro-4-Hydroxyglutamate:NAD+ oxidoreductase | 4-Hydroxy-L-glutamate + NADH + 2 H+ <=> L-4-Hydroxyglutamatesemialdehyde + H2O + NAD | cytosol | 1.5.1.12, 1.5.99.8 | cjn:ICDCCJ07001_1429 | -
rxn35371_c: ARGDC | L-Arginine + H+ <=> Agmatine + CO2 | cytosol | 4.1.1.19 | cje:Cj0764c | -
rxn30602_c: AGMATINE-DEIMINASE-RXN | H2O + Agmatine => NH3 + N-Carbamoylputrescine | cytosol | 3.5.3.12 | cje:Cj0949c | -
rxn00853_c: N-Carbamoylputrescine amidohydrolase | N-Carbamoylputrescine + H2O + 2 H+ => CO2 + NH3 + Putrescine | cytosol | 3.5.1.53 | cje:Cj0947c | -
rxn00855_c: Acetyl-Coa:Putrescine N-Acetyltransferase | Putrescine + Acetyl-CoA => N-Acetylputrescine + CoA + H+ | cytosol | 2.3.1.57 | fnu:FN1057 | -
rxn28051_c: Carbamoyl-phosphate:L-ornithine carbamoyltransferase | Ornithine + Carbamoylphosphate => Phosphate + H+ + Citrulline | cytosol | 2.1.3.3 | cje:Cj0994c | -
rxn15949_c: carboxyspermidine carboxy-lyase (spermidine-forming) | (2S)-2-amino-5-[(3-aminopropyl)amino]pentanoate + H+ => CO2 + Spermidine | cytosol | 4.1.1.-, 4.1.1.96 | cje:Cj1515c | -
rxn34581_c: Spermidine Dehydrogenase | Spermidine + H2O + O2 => 4-Aminobutanal + 1,3-Propanediamine + H2O2 | cytosol | 1.5.3.14, 1.5.99.6 | cji:CJSA_1098 | -
rxn15950_c: carboxynorspermidine carboxy-lyase (norspermidine-forming) | (2S)-2-amino-4-[(3-aminopropyl)amino]butanoate + H+ => Bis(3-aminopropyl)amine + CO2 | cytosol | 4.1.1.-, 4.1.1.96 | cje:Cj1515c | -
rxn00933_c: Proline Racemase | L-Proline => D-Proline | cytosol | 5.1.1.4 | hdi:HDIA_0807 | -
rxn00395_c: L-Arginine iminohydrolase | H2O + L-Arginine => NH3 + Citrulline | cytosol | 3.5.3.6 | - | -